A KEGG organism pathway
Organism: Bacillus sp. SB49 (Prokaryotes > Bacteria > Bacilli > Bacillus)
Genes are placed on KEGG's reference pathway by orthology. The organism may not use every step.

## Genes
  M662_14765: undecaprenyl/decaprenyl-phosphate alpha-N-acetylglucosaminyl 1-phosphate transferase [K02851; EC 2.7.8.33, 2.7.8.35]
  M662_16765: undecaprenyl/decaprenyl-phosphate alpha-N-acetylglucosaminyl 1-phosphate transferase [K02851; EC 2.7.8.33, 2.7.8.35]

The pathway described above: O-Antigen repeat unit biosynthesis - Bacillus sp. SB49
KEGG pathway basb00542
Class: Metabolism > Glycan biosynthesis and metabolism

O-antigen is a repetitive glycan polymer synthesized as the most variable part in the lipopolysaccharide (LPS) biosynthesis (map00541). Structural diversity of O-antigen repeat units results from genetic diversity as summarized here for completely sequenced Escherichia coli genomes, many of which are for pathogenic strains.
